A KEGG organism pathway
Organism: Yersinia enterocolitica (type O:5) YE53/03 (Prokaryotes > Bacteria > Enterobacteria > Yersinia)
Derived from the reference map by orthology, which does not show that the pathway is active here.

[Reaction sequence 1]
Step 1: Phosphoenolpyruvate + CO2 => Oxaloacetate. Orthophosphate + Oxaloacetate <=> H2O + Phosphoenolpyruvate + CO2 (R00345, EC 4.1.1.31). Catalysed by phosphoenolpyruvate carboxylase: glu (YE5303_42331).
Step 2: Oxaloacetate => (S)-Malate. (S)-Malate + NAD+ <=> Oxaloacetate + NADH + H+ (R00342, EC 1.1.1.37). Catalysed by malate dehydrogenase: mdh (YE5303_29211).

[Reaction sequence 2 (genes listed for only part of it)]
Step 1: CO2 + D-Ribulose 1,5-bisphosphate => 3-Phospho-D-glycerate. Reaction R00024. No gene is listed for this step.
Step 2: 3-Phospho-D-glycerate => 3-Phospho-D-glyceroyl phosphate. ATP + 3-Phospho-D-glycerate <=> ADP + 3-Phospho-D-glyceroyl phosphate (R01512, EC 2.7.2.3). Catalysed by phosphoglycerate kinase: pgk (YE5303_04551).
Step 3: 3-Phospho-D-glyceroyl phosphate => D-Glyceraldehyde 3-phosphate. D-Glyceraldehyde 3-phosphate + Orthophosphate + NAD+ <=> 3-Phospho-D-glyceroyl phosphate + NADH + H+ (R01061, EC 1.2.1.12). Catalysed by glyceraldehyde 3-phosphate dehydrogenase (phosphorylating): YE5303_10481, gapA (YE5303_17461).
Step 4: D-Glyceraldehyde 3-phosphate <=> Glycerone phosphate (R01015, EC 5.3.1.1). Catalysed by triosephosphate isomerase (TIM): tpi (YE5303_42551).
Step 5: D-Glyceraldehyde 3-phosphate + Glycerone phosphate => D-Fructose 1,6-bisphosphate. D-Fructose 1,6-bisphosphate <=> Glycerone phosphate + D-Glyceraldehyde 3-phosphate (R01068, EC 4.1.2.13). Catalysed by fructose-bisphosphate aldolase, class II: fbaA (YE5303_04561).
Step 6: D-Fructose 1,6-bisphosphate => D-Fructose 6-phosphate. D-Fructose 1,6-bisphosphate + H2O <=> D-Fructose 6-phosphate + Orthophosphate (R00762, EC 3.1.3.11). Catalysed by fructose-1,6-bisphosphatase II: glpX (YE5303_42491); fructose-1,6-bisphosphatase I: fbp (YE5303_29251).
Step 7: D-Fructose 6-phosphate + D-Glyceraldehyde 3-phosphate <=> D-Erythrose 4-phosphate + D-Xylulose 5-phosphate (R01067, EC 2.2.1.1). Catalysed by transketolase: tktA (YE5303_04531), YE5303_24841, YE5303_24851.
Step 8: D-Erythrose 4-phosphate + Glycerone phosphate => Sedoheptulose 1,7-bisphosphate. Sedoheptulose 1,7-bisphosphate <=> Glycerone phosphate + D-Erythrose 4-phosphate (R01829, EC 4.1.2.13). Catalysed by fructose-bisphosphate aldolase, class II: fbaA.
Step 9: From the product of step 7: D-Erythrose 4-phosphate + D-Fructose 6-phosphate => Sedoheptulose 7-phosphate + D-Glyceraldehyde 3-phosphate. Sedoheptulose 7-phosphate + D-Glyceraldehyde 3-phosphate <=> D-Erythrose 4-phosphate + D-Fructose 6-phosphate (R08575, EC 2.2.1.2). Catalysed by transaldolase: talB (YE5303_27321).
Step 10: From the product of step 8: Sedoheptulose 1,7-bisphosphate => Sedoheptulose 7-phosphate. Reaction R01845. No gene is listed for this step.
Step 11: Sedoheptulose 7-phosphate + D-Glyceraldehyde 3-phosphate <=> D-Ribose 5-phosphate + D-Xylulose 5-phosphate (R01641, EC 2.2.1.1). Catalysed by transketolase: tktA, YE5303_24841, YE5303_24851.
Step 12: D-Ribose 5-phosphate <=> D-Ribulose 5-phosphate (R01056, EC 5.3.1.6). Catalysed by ribose 5-phosphate isomerase A: rpiA (YE5303_04621).
Step 13: From the product of step 11: D-Xylulose 5-phosphate => D-Ribulose 5-phosphate. D-Ribulose 5-phosphate <=> D-Xylulose 5-phosphate (R01529, EC 5.1.3.1). Catalysed by ribulose-phosphate 3-epimerase: rpe (YE5303_38041).
Step 14: D-Ribulose 5-phosphate => D-Ribulose 1,5-bisphosphate. ATP + D-Ribulose 5-phosphate <=> ADP + D-Ribulose 1,5-bisphosphate (R01523, EC 2.7.1.19). Catalysed by phosphoribulokinase: prk (YE5303_37861).

[Further reactions]
  Oxaloacetate => Phosphoenolpyruvate. ATP + Oxaloacetate <=> ADP + Phosphoenolpyruvate + CO2 (R00341, EC 4.1.1.49). Catalysed by phosphoenolpyruvate carboxykinase (ATP): pckA (YE5303_38201).
  (S)-Malate <=> Pyruvate + CO2. (S)-Malate + NADP+ <=> Pyruvate + CO2 + NADPH + H+ (R00216, EC 1.1.1.40). Catalysed by malate dehydrogenase (oxaloacetate-decarboxylating)(NADP+): maeB (YE5303_09071).

This pathway is Carbon fixation in photosynthetic organisms - Yersinia enterocolitica (type O:5) YE53/03.
KEGG pathway yee00710
Class: Metabolism > Energy metabolism

[Modules complete in this genome]
  CAM (Crassulacean acid metabolism), dark (M00168)
